Pyrimidine metabolism in an organism or community that the file does not name
Subsystem of iSG676_ce (TrinhLab/ctherm-gem), a genome-scale metabolic model of an organism or community that the file does not name. It holds 18 reactions and 5 genes.
The model file names no subsystems; reactions are grouped by the subsystem or pathway that their identifiers have in BiGG, VMH, KEGG or MetaCyc, so a group may be only a fragment of its pathway.

reaction | equation | compartment | EC | gene rule | PMID
DCTP deaminase | CTP + H2O + H+ => Ammonia + UTP | cytosol | 3.5.4.13 | dcd [CLO1313_RS11380] | -
UTP:cytidine 5'-phosphotransferase | Cytidine + UTP => CMP + H+ + UDP | cytosol | 2.7.1.48 | CLO1313_RS09560 | -
UTP:uridine 5'-phosphotransferase | Uridine + UTP => H+ + UDP + UMP | cytosol | 2.7.1.48 | CLO1313_RS09560 | -
ITP:cytidine 5'-phosphotransferase | Cytidine + ITP => CMP + H+ + IDP | cytosol | 2.7.1.48 | CLO1313_RS09560 | -
Uridine kinase (ITP:Uridine) | ITP + Uridine => H+ + IDP + UMP | cytosol | 2.7.1.48 | CLO1313_RS09560 | -
DATP:cytidine 5'-phosphotransferase | Cytidine + DATP => CMP + DADP + H+ | cytosol | 2.7.1.48 | CLO1313_RS09560 | -
DATP:uridine 5'-phosphotransferase | DATP + Uridine => DADP + H+ + UMP | cytosol | 2.7.1.48 | CLO1313_RS09560 | -
DCMP deaminase | DCMP + H2O + H+ <=> DUMP + Ammonia | cytosol | 3.5.4.12 | CLO1313_RS00960 | -
DGTP:uridine 5'-phosphotransferase | DGTP + Uridine => DGDP + H+ + UMP | cytosol | 2.7.1.48 | CLO1313_RS09560 | -
Dihydroorotase | N-Carbamoyl-L-aspartate + H+ <=> (S)-Dihydroorotate + H2O | cytosol | 3.5.2.3 | CLO1313_RS06425 | -
DGTP:cytidine 5'-phosphotransferase | Cytidine + DGTP => CMP + DGDP + H+ | cytosol | 2.7.1.48 | CLO1313_RS09560 | -
DTTP:cytidine 5'-phosphotransferase | Cytidine + DTTP => CMP + DTDP + H+ | cytosol | 2.7.1.48 | CLO1313_RS09560 | -
DTTP:uridine 5'-phosphotransferase | DTTP + Uridine => DTDP + H+ + UMP | cytosol | 2.7.1.48 | CLO1313_RS09560 | -
Pyrimidine-nucleoside phosphorylase (cytosine) | Cytidine + Phosphate <=> Cytosine + Alpha-D-Ribose 1-phosphate | cytosol | 2.4.2.2 | deoA [CLO1313_RS07795] | -
DCTP:uridine 5'-phosphotransferase | DCTP + Uridine => DCDP + H+ + UMP | cytosol | 2.7.1.48 | CLO1313_RS09560 | -
DUTP:uridine 5'-phosphotransferase | DUTP + Uridine => DUDP + H+ + UMP | cytosol | 2.7.1.48 | CLO1313_RS09560 | -
DCTP:cytidine 5'-phosphotransferase | Cytidine + DCTP => CMP + DCDP + H+ | cytosol | 2.7.1.48 | CLO1313_RS09560 | -
DUTP:cytidine 5'-phosphotransferase | Cytidine + DUTP => CMP + DUDP + H+ | cytosol | 2.7.1.48 | CLO1313_RS09560 | -

Genes: CLO1313_RS09560, dcd, CLO1313_RS00960, CLO1313_RS06425, deoA